# Fatty acid metabolism - Pectobacterium atrosepticum 21A
KEGG pathway pato01212
Organism: Pectobacterium atrosepticum 21A (Prokaryotes > Bacteria > Enterobacteria > Pectobacterium)
The steps and any description are KEGG's general ones. This genome's genes are matched to them by orthology.
Class: Pathway map

## Fatty acid biosynthesis, elongation (module M00083, complete in this genome)
Step 1: Acetyl-[acyl-carrier protein] + Malonyl-[acyl-carrier protein] => Acetoacetyl-[acp]. Acetyl-[acyl-carrier protein] + Malonyl-[acyl-carrier protein] <=> Acetoacetyl-[acp] + CO2 + Acyl-carrier protein (R04355, EC 2.3.1.179, 2.3.1.41). Catalysed by 3-oxoacyl-[acyl-carrier-protein] synthase I: fabB (GZ59_30680), GZ59_45930; 3-oxoacyl-[acyl-carrier-protein] synthase II: cfa3 (GZ59_09910), fabF (GZ59_28020), GZ59_29320, GZ59_45900.
Step 2: Acetoacetyl-[acp] => (3R)-3-Hydroxybutanoyl-[acyl-carrier protein]. (3R)-3-Hydroxybutanoyl-[acyl-carrier protein] + NADP+ <=> Acetoacetyl-[acp] + NADPH + H+ (R04533, EC 1.1.1.100). Catalysed by 3-oxoacyl-[acyl-carrier protein] reductase: GZ59_12370, GZ59_12380, fabG (GZ59_28040), GZ59_37630, GZ59_45910.
Step 3: (3R)-3-Hydroxybutanoyl-[acyl-carrier protein] => But-2-enoyl-[acyl-carrier protein]. (3R)-3-Hydroxybutanoyl-[acyl-carrier protein] <=> But-2-enoyl-[acyl-carrier protein] + H2O (R04428, EC 4.2.1.59). Catalysed by 3-hydroxyacyl-[acyl-carrier protein] dehydratase / trans-2-decenoyl-[acyl-carrier protein] isomerase: fabA (GZ59_28540); 3-hydroxyacyl-[acyl-carrier-protein] dehydratase: GZ59_10820.
Step 4: But-2-enoyl-[acyl-carrier protein] => Butyryl-[acp]. Butyryl-[acp] + NAD+ <=> But-2-enoyl-[acyl-carrier protein] + NADH + H+ (R04429, EC 1.3.1.9). Catalysed by enoyl-[acyl-carrier protein] reductase I: fabI (GZ59_26270). Alternatively: Butyryl-[acp] + NADP+ <=> But-2-enoyl-[acyl-carrier protein] + NADPH + H+ (R04430, EC 1.3.1.10). Catalysed by enoyl-[acyl-carrier protein] reductase I: fabI.
Step 5: Butyryl-[acp] + Malonyl-[acyl-carrier protein] => 3-Oxohexanoyl-[acp]. Butyryl-[acp] + Malonyl-[acyl-carrier protein] <=> 3-Oxohexanoyl-[acp] + CO2 + Acyl-carrier protein (R04952, EC 2.3.1.179, 2.3.1.41). Catalysed by 3-oxoacyl-[acyl-carrier-protein] synthase I: fabB, GZ59_45930; 3-oxoacyl-[acyl-carrier-protein] synthase II: cfa3, fabF, GZ59_29320, GZ59_45900.
Step 6: 3-Oxohexanoyl-[acp] => (3R)-3-Hydroxyhexanoyl-[acyl-carrier protein]. (3R)-3-Hydroxyhexanoyl-[acyl-carrier protein] + NADP+ <=> 3-Oxohexanoyl-[acp] + NADPH + H+ (R04953, EC 1.1.1.100). Catalysed by 3-oxoacyl-[acyl-carrier protein] reductase: GZ59_12370, GZ59_12380, fabG, GZ59_37630, GZ59_45910.
Step 7: (3R)-3-Hydroxyhexanoyl-[acyl-carrier protein] => trans-Hex-2-enoyl-[acp]. (3R)-3-Hydroxyhexanoyl-[acyl-carrier protein] <=> trans-Hex-2-enoyl-[acp] + H2O (R04954, EC 4.2.1.59). Catalysed by 3-hydroxyacyl-[acyl-carrier protein] dehydratase / trans-2-decenoyl-[acyl-carrier protein] isomerase: fabA; 3-hydroxyacyl-[acyl-carrier-protein] dehydratase: GZ59_10820.
Step 8: trans-Hex-2-enoyl-[acp] => Hexanoyl-[acp]. Hexanoyl-[acp] + NAD+ <=> trans-Hex-2-enoyl-[acp] + NADH + H+ (R04955, EC 1.3.1.9). Catalysed by enoyl-[acyl-carrier protein] reductase I: fabI. Alternatively: Hexanoyl-[acp] + NADP+ <=> trans-Hex-2-enoyl-[acp] + NADPH + H+ (R04956, EC 1.3.1.10). Catalysed by enoyl-[acyl-carrier protein] reductase I: fabI.
Step 9: Hexanoyl-[acp] + Malonyl-[acyl-carrier protein] => 3-Oxooctanoyl-[acp]. Hexanoyl-[acp] + Malonyl-[acyl-carrier protein] <=> 3-Oxooctanoyl-[acp] + CO2 + Acyl-carrier protein (R04957, EC 2.3.1.179, 2.3.1.41). Catalysed by 3-oxoacyl-[acyl-carrier-protein] synthase I: fabB, GZ59_45930; 3-oxoacyl-[acyl-carrier-protein] synthase II: cfa3, fabF, GZ59_29320, GZ59_45900.
Step 10: 3-Oxooctanoyl-[acp] => (3R)-3-Hydroxyoctanoyl-[acyl-carrier protein]. (3R)-3-Hydroxyoctanoyl-[acyl-carrier protein] + NADP+ <=> 3-Oxooctanoyl-[acp] + NADPH + H+ (R04536, EC 1.1.1.100). Catalysed by 3-oxoacyl-[acyl-carrier protein] reductase: GZ59_12370, GZ59_12380, fabG, GZ59_37630, GZ59_45910.
Step 11: (3R)-3-Hydroxyoctanoyl-[acyl-carrier protein] => trans-Oct-2-enoyl-[acp]. (3R)-3-Hydroxyoctanoyl-[acyl-carrier protein] <=> trans-Oct-2-enoyl-[acp] + H2O (R04537, EC 4.2.1.59). Catalysed by 3-hydroxyacyl-[acyl-carrier protein] dehydratase / trans-2-decenoyl-[acyl-carrier protein] isomerase: fabA; 3-hydroxyacyl-[acyl-carrier-protein] dehydratase: GZ59_10820.
Step 12: trans-Oct-2-enoyl-[acp] => Octanoyl-[acp]. Octanoyl-[acp] + NAD+ <=> trans-Oct-2-enoyl-[acp] + NADH + H+ (R04958, EC 1.3.1.9). Catalysed by enoyl-[acyl-carrier protein] reductase I: fabI. Alternatively: Octanoyl-[acp] + NADP+ <=> trans-Oct-2-enoyl-[acp] + NADPH + H+ (R04959, EC 1.3.1.10). Catalysed by enoyl-[acyl-carrier protein] reductase I: fabI.
Step 13: Octanoyl-[acp] + Malonyl-[acyl-carrier protein] => 3-Oxodecanoyl-[acp]. Octanoyl-[acp] + Malonyl-[acyl-carrier protein] <=> 3-Oxodecanoyl-[acp] + CO2 + Acyl-carrier protein (R04960, EC 2.3.1.179, 2.3.1.41). Catalysed by 3-oxoacyl-[acyl-carrier-protein] synthase I: fabB, GZ59_45930; 3-oxoacyl-[acyl-carrier-protein] synthase II: cfa3, fabF, GZ59_29320, GZ59_45900.
Step 14: 3-Oxodecanoyl-[acp] => (3R)-3-Hydroxydecanoyl-[acyl-carrier protein]. (3R)-3-Hydroxydecanoyl-[acyl-carrier protein] + NADP+ <=> 3-Oxodecanoyl-[acp] + NADPH (R04534, EC 1.1.1.100). Catalysed by 3-oxoacyl-[acyl-carrier protein] reductase: GZ59_12370, GZ59_12380, fabG, GZ59_37630, GZ59_45910.
Step 15: (3R)-3-Hydroxydecanoyl-[acyl-carrier protein] => trans-Dec-2-enoyl-[acp]. (3R)-3-Hydroxydecanoyl-[acyl-carrier protein] <=> trans-Dec-2-enoyl-[acp] + H2O (R04535, EC 4.2.1.59). Catalysed by 3-hydroxyacyl-[acyl-carrier protein] dehydratase / trans-2-decenoyl-[acyl-carrier protein] isomerase: fabA; 3-hydroxyacyl-[acyl-carrier-protein] dehydratase: GZ59_10820.
Step 16: trans-Dec-2-enoyl-[acp] => Decanoyl-[acp]. Decanoyl-[acp] + NAD+ <=> trans-Dec-2-enoyl-[acp] + NADH + H+ (R04961, EC 1.3.1.9). Catalysed by enoyl-[acyl-carrier protein] reductase I: fabI. Alternatively: Decanoyl-[acp] + NADP+ <=> trans-Dec-2-enoyl-[acp] + NADPH + H+ (R04962, EC 1.3.1.10). Catalysed by enoyl-[acyl-carrier protein] reductase I: fabI.
Step 17: Decanoyl-[acp] + Malonyl-[acyl-carrier protein] => 3-Oxododecanoyl-[acp]. Decanoyl-[acp] + Malonyl-[acyl-carrier protein] <=> 3-Oxododecanoyl-[acp] + CO2 + Acyl-carrier protein (R04963, EC 2.3.1.179, 2.3.1.41). Catalysed by 3-oxoacyl-[acyl-carrier-protein] synthase I: fabB, GZ59_45930; 3-oxoacyl-[acyl-carrier-protein] synthase II: cfa3, fabF, GZ59_29320, GZ59_45900.
Step 18: 3-Oxododecanoyl-[acp] => (3R)-3-Hydroxydodecanoyl-[acyl-carrier protein]. (3R)-3-Hydroxydodecanoyl-[acyl-carrier protein] + NADP+ <=> 3-Oxododecanoyl-[acp] + NADPH + H+ (R04964, EC 1.1.1.100). Catalysed by 3-oxoacyl-[acyl-carrier protein] reductase: GZ59_12370, GZ59_12380, fabG, GZ59_37630, GZ59_45910.
Step 19: (3R)-3-Hydroxydodecanoyl-[acyl-carrier protein] => trans-Dodec-2-enoyl-[acp]. (3R)-3-Hydroxydodecanoyl-[acyl-carrier protein] <=> trans-Dodec-2-enoyl-[acp] + H2O (R04965, EC 4.2.1.59). Catalysed by 3-hydroxyacyl-[acyl-carrier protein] dehydratase / trans-2-decenoyl-[acyl-carrier protein] isomerase: fabA; 3-hydroxyacyl-[acyl-carrier-protein] dehydratase: GZ59_10820.
Step 20: trans-Dodec-2-enoyl-[acp] => Dodecanoyl-[acyl-carrier protein]. Dodecanoyl-[acyl-carrier protein] + NAD+ <=> trans-Dodec-2-enoyl-[acp] + NADH + H+ (R04724, EC 1.3.1.9). Catalysed by enoyl-[acyl-carrier protein] reductase I: fabI. Alternatively: Dodecanoyl-[acyl-carrier protein] + NADP+ <=> trans-Dodec-2-enoyl-[acp] + NADPH + H+ (R04725, EC 1.3.1.10). Catalysed by enoyl-[acyl-carrier protein] reductase I: fabI.
Step 21: Dodecanoyl-[acyl-carrier protein] + Malonyl-[acyl-carrier protein] => 3-Oxotetradecanoyl-[acp]. Dodecanoyl-[acyl-carrier protein] + Malonyl-[acyl-carrier protein] <=> 3-Oxotetradecanoyl-[acp] + CO2 + Acyl-carrier protein (R04726, EC 2.3.1.179, 2.3.1.41). Catalysed by 3-oxoacyl-[acyl-carrier-protein] synthase I: fabB, GZ59_45930; 3-oxoacyl-[acyl-carrier-protein] synthase II: cfa3, fabF, GZ59_29320, GZ59_45900.
Step 22: 3-Oxotetradecanoyl-[acp] => (3R)-3-Hydroxytetradecanoyl-[acyl-carrier protein]. (3R)-3-Hydroxytetradecanoyl-[acyl-carrier protein] + NADP+ <=> 3-Oxotetradecanoyl-[acp] + NADPH + H+ (R04566, EC 1.1.1.100). Catalysed by 3-oxoacyl-[acyl-carrier protein] reductase: GZ59_12370, GZ59_12380, fabG, GZ59_37630, GZ59_45910.
Step 23: (3R)-3-Hydroxytetradecanoyl-[acyl-carrier protein] => trans-Tetradec-2-enoyl-[acp]. (3R)-3-Hydroxytetradecanoyl-[acyl-carrier protein] <=> trans-Tetradec-2-enoyl-[acp] + H2O (R04568, EC 4.2.1.59). Catalysed by 3-hydroxyacyl-[acyl-carrier protein] dehydratase / trans-2-decenoyl-[acyl-carrier protein] isomerase: fabA; 3-hydroxyacyl-[acyl-carrier-protein] dehydratase: GZ59_10820.
Step 24: trans-Tetradec-2-enoyl-[acp] => Tetradecanoyl-[acp]. Tetradecanoyl-[acp] + NAD+ <=> trans-Tetradec-2-enoyl-[acp] + NADH + H+ (R04966, EC 1.3.1.9). Catalysed by enoyl-[acyl-carrier protein] reductase I: fabI. Alternatively: Tetradecanoyl-[acp] + NADP+ <=> trans-Tetradec-2-enoyl-[acp] + NADPH + H+ (R04967, EC 1.3.1.10). Catalysed by enoyl-[acyl-carrier protein] reductase I: fabI.
Step 25: Tetradecanoyl-[acp] + Malonyl-[acyl-carrier protein] => 3-Oxohexadecanoyl-[acp]. Tetradecanoyl-[acp] + Malonyl-[acyl-carrier protein] <=> 3-Oxohexadecanoyl-[acp] + CO2 + Acyl-carrier protein (R04968, EC 2.3.1.179, 2.3.1.41). Catalysed by 3-oxoacyl-[acyl-carrier-protein] synthase I: fabB, GZ59_45930; 3-oxoacyl-[acyl-carrier-protein] synthase II: cfa3, fabF, GZ59_29320, GZ59_45900.
Step 26: 3-Oxohexadecanoyl-[acp] => (3R)-3-Hydroxypalmitoyl-[acyl-carrier protein]. (3R)-3-Hydroxypalmitoyl-[acyl-carrier protein] + NADP+ <=> 3-Oxohexadecanoyl-[acp] + NADPH + H+ (R04543, EC 1.1.1.100). Catalysed by 3-oxoacyl-[acyl-carrier protein] reductase: GZ59_12370, GZ59_12380, fabG, GZ59_37630, GZ59_45910.
Step 27: (3R)-3-Hydroxypalmitoyl-[acyl-carrier protein] => trans-Hexadec-2-enoyl-[acp]. (3R)-3-Hydroxypalmitoyl-[acyl-carrier protein] <=> trans-Hexadec-2-enoyl-[acp] + H2O (R04544, EC 4.2.1.59). Catalysed by 3-hydroxyacyl-[acyl-carrier protein] dehydratase / trans-2-decenoyl-[acyl-carrier protein] isomerase: fabA; 3-hydroxyacyl-[acyl-carrier-protein] dehydratase: GZ59_10820.
Step 28: trans-Hexadec-2-enoyl-[acp] => Hexadecanoyl-[acp]. Hexadecanoyl-[acp] + NAD+ <=> trans-Hexadec-2-enoyl-[acp] + NADH + H+ (R04969, EC 1.3.1.9). Catalysed by enoyl-[acyl-carrier protein] reductase I: fabI. Alternatively: Hexadecanoyl-[acp] + NADP+ <=> trans-Hexadec-2-enoyl-[acp] + NADPH + H+ (R04970, EC 1.3.1.10). Catalysed by enoyl-[acyl-carrier protein] reductase I: fabI.

## beta-Oxidation (module M00087, complete in this genome)
Step 1: Palmitoyl-CoA => trans-Hexadec-2-enoyl-CoA. Palmitoyl-CoA + FAD <=> trans-Hexadec-2-enoyl-CoA + FADH2 (R01279, EC 1.3.99.-). Catalysed by acyl-CoA dehydrogenase: fadE (GZ59_34880).
Step 2: trans-Hexadec-2-enoyl-CoA <=> (S)-3-Hydroxyhexadecanoyl-CoA. (S)-3-Hydroxyhexadecanoyl-CoA <=> trans-Hexadec-2-enoyl-CoA + H2O (R04738, EC 4.2.1.17). Catalysed by 3-hydroxyacyl-CoA dehydrogenase / enoyl-CoA hydratase / 3-hydroxybutyryl-CoA epimerase: GZ59_30840; 3-hydroxyacyl-CoA dehydrogenase / enoyl-CoA hydratase / 3-hydroxybutyryl-CoA epimerase / enoyl-CoA isomerase: fadB (GZ59_02200).
Step 3: (S)-3-Hydroxyhexadecanoyl-CoA <=> 3-Oxopalmitoyl-CoA. (S)-3-Hydroxyhexadecanoyl-CoA + NAD+ <=> 3-Oxopalmitoyl-CoA + NADH + H+ (R04737, EC 1.1.1.35). Catalysed by 3-hydroxyacyl-CoA dehydrogenase / enoyl-CoA hydratase / 3-hydroxybutyryl-CoA epimerase: GZ59_30840; 3-hydroxyacyl-CoA dehydrogenase / enoyl-CoA hydratase / 3-hydroxybutyryl-CoA epimerase / enoyl-CoA isomerase: fadB.
Step 4: 3-Oxopalmitoyl-CoA <=> Tetradecanoyl-CoA + Acetyl-CoA. Tetradecanoyl-CoA + Acetyl-CoA <=> CoA + 3-Oxopalmitoyl-CoA (R03991, EC 2.3.1.16). Catalysed by acetyl-CoA acyltransferase: fadA (GZ59_02190), GZ59_30850.
Step 5: Tetradecanoyl-CoA => trans-Tetradec-2-enoyl-CoA. Tetradecanoyl-CoA + FAD <=> trans-Tetradec-2-enoyl-CoA + FADH2 (R03990, EC 1.3.99.-). Catalysed by acyl-CoA dehydrogenase: fadE.
Step 6: trans-Tetradec-2-enoyl-CoA <=> (S)-3-Hydroxytetradecanoyl-CoA. (S)-3-Hydroxytetradecanoyl-CoA <=> trans-Tetradec-2-enoyl-CoA + H2O (R04740, EC 4.2.1.17). Catalysed by 3-hydroxyacyl-CoA dehydrogenase / enoyl-CoA hydratase / 3-hydroxybutyryl-CoA epimerase: GZ59_30840; 3-hydroxyacyl-CoA dehydrogenase / enoyl-CoA hydratase / 3-hydroxybutyryl-CoA epimerase / enoyl-CoA isomerase: fadB.
Step 7: (S)-3-Hydroxytetradecanoyl-CoA <=> 3-Oxotetradecanoyl-CoA. (S)-3-Hydroxytetradecanoyl-CoA + NAD+ <=> 3-Oxotetradecanoyl-CoA + NADH (R04739, EC 1.1.1.35). Catalysed by 3-hydroxyacyl-CoA dehydrogenase / enoyl-CoA hydratase / 3-hydroxybutyryl-CoA epimerase: GZ59_30840; 3-hydroxyacyl-CoA dehydrogenase / enoyl-CoA hydratase / 3-hydroxybutyryl-CoA epimerase / enoyl-CoA isomerase: fadB.
Step 8: 3-Oxotetradecanoyl-CoA <=> Lauroyl-CoA + Acetyl-CoA. Lauroyl-CoA + Acetyl-CoA <=> CoA + 3-Oxotetradecanoyl-CoA (R03858, EC 2.3.1.16). Catalysed by acetyl-CoA acyltransferase: fadA, GZ59_30850.
Step 9: Lauroyl-CoA => 2-trans-Dodecenoyl-CoA. Lauroyl-CoA + FAD <=> 2-trans-Dodecenoyl-CoA + FADH2 (R03857, EC 1.3.99.-). Catalysed by acyl-CoA dehydrogenase: fadE.
Step 10: 2-trans-Dodecenoyl-CoA <=> (S)-3-Hydroxydodecanoyl-CoA. (S)-3-Hydroxydodecanoyl-CoA <=> 2-trans-Dodecenoyl-CoA + H2O (R04170, EC 4.2.1.17). Catalysed by 3-hydroxyacyl-CoA dehydrogenase / enoyl-CoA hydratase / 3-hydroxybutyryl-CoA epimerase: GZ59_30840; 3-hydroxyacyl-CoA dehydrogenase / enoyl-CoA hydratase / 3-hydroxybutyryl-CoA epimerase / enoyl-CoA isomerase: fadB.
Step 11: (S)-3-Hydroxydodecanoyl-CoA <=> 3-Oxododecanoyl-CoA. (S)-3-Hydroxydodecanoyl-CoA + NAD+ <=> 3-Oxododecanoyl-CoA + NADH + H+ (R04741, EC 1.1.1.35). Catalysed by 3-hydroxyacyl-CoA dehydrogenase / enoyl-CoA hydratase / 3-hydroxybutyryl-CoA epimerase: GZ59_30840; 3-hydroxyacyl-CoA dehydrogenase / enoyl-CoA hydratase / 3-hydroxybutyryl-CoA epimerase / enoyl-CoA isomerase: fadB.
Step 12: 3-Oxododecanoyl-CoA <=> Decanoyl-CoA + Acetyl-CoA. Decanoyl-CoA + Acetyl-CoA <=> CoA + 3-Oxododecanoyl-CoA (R04742, EC 2.3.1.16). Catalysed by acetyl-CoA acyltransferase: fadA, GZ59_30850.
Step 13: Decanoyl-CoA => trans-Dec-2-enoyl-CoA. Decanoyl-CoA + FAD <=> trans-Dec-2-enoyl-CoA + FADH2 (R04754, EC 1.3.99.-). Catalysed by acyl-CoA dehydrogenase: fadE.
Step 14: trans-Dec-2-enoyl-CoA <=> (S)-Hydroxydecanoyl-CoA. (S)-Hydroxydecanoyl-CoA <=> trans-Dec-2-enoyl-CoA + H2O (R04744, EC 4.2.1.17). Catalysed by 3-hydroxyacyl-CoA dehydrogenase / enoyl-CoA hydratase / 3-hydroxybutyryl-CoA epimerase: GZ59_30840; 3-hydroxyacyl-CoA dehydrogenase / enoyl-CoA hydratase / 3-hydroxybutyryl-CoA epimerase / enoyl-CoA isomerase: fadB.
Step 15: (S)-Hydroxydecanoyl-CoA <=> 3-Oxodecanoyl-CoA. Reaction R04743. No gene is listed for this step.
Step 16: 3-Oxodecanoyl-CoA <=> Octanoyl-CoA + Acetyl-CoA. Octanoyl-CoA + Acetyl-CoA <=> CoA + 3-Oxodecanoyl-CoA (R03778, EC 2.3.1.16). Catalysed by acetyl-CoA acyltransferase: fadA, GZ59_30850.
Step 17: Octanoyl-CoA => trans-Oct-2-enoyl-CoA. Octanoyl-CoA + FAD <=> trans-Oct-2-enoyl-CoA + FADH2 (R03777, EC 1.3.99.-). Catalysed by acyl-CoA dehydrogenase: fadE.
Step 18: trans-Oct-2-enoyl-CoA <=> (S)-3-Hydroxyoctanoyl-CoA. (S)-3-Hydroxyoctanoyl-CoA <=> trans-Oct-2-enoyl-CoA + H2O (R04746, EC 4.2.1.17). Catalysed by 3-hydroxyacyl-CoA dehydrogenase / enoyl-CoA hydratase / 3-hydroxybutyryl-CoA epimerase: GZ59_30840; 3-hydroxyacyl-CoA dehydrogenase / enoyl-CoA hydratase / 3-hydroxybutyryl-CoA epimerase / enoyl-CoA isomerase: fadB.
Step 19: (S)-3-Hydroxyoctanoyl-CoA <=> 3-Oxooctanoyl-CoA. (S)-3-Hydroxyoctanoyl-CoA + NAD+ <=> 3-Oxooctanoyl-CoA + NADH + H+ (R04745, EC 1.1.1.35). Catalysed by 3-hydroxyacyl-CoA dehydrogenase / enoyl-CoA hydratase / 3-hydroxybutyryl-CoA epimerase: GZ59_30840; 3-hydroxyacyl-CoA dehydrogenase / enoyl-CoA hydratase / 3-hydroxybutyryl-CoA epimerase / enoyl-CoA isomerase: fadB.
Step 20: 3-Oxooctanoyl-CoA <=> Hexanoyl-CoA + Acetyl-CoA. Hexanoyl-CoA + Acetyl-CoA <=> CoA + 3-Oxooctanoyl-CoA (R04747, EC 2.3.1.16). Catalysed by acetyl-CoA acyltransferase: fadA, GZ59_30850.
Step 21: Hexanoyl-CoA => trans-Hex-2-enoyl-CoA. Hexanoyl-CoA + FAD <=> trans-Hex-2-enoyl-CoA + FADH2 (R04751, EC 1.3.99.-). Catalysed by acyl-CoA dehydrogenase: fadE.
Step 22: trans-Hex-2-enoyl-CoA <=> (S)-Hydroxyhexanoyl-CoA. (S)-Hydroxyhexanoyl-CoA <=> trans-Hex-2-enoyl-CoA + H2O (R04749, EC 4.2.1.17). Catalysed by 3-hydroxyacyl-CoA dehydrogenase / enoyl-CoA hydratase / 3-hydroxybutyryl-CoA epimerase: GZ59_30840; 3-hydroxyacyl-CoA dehydrogenase / enoyl-CoA hydratase / 3-hydroxybutyryl-CoA epimerase / enoyl-CoA isomerase: fadB.
Step 23: (S)-Hydroxyhexanoyl-CoA <=> 3-Oxohexanoyl-CoA. (S)-Hydroxyhexanoyl-CoA + NAD+ <=> 3-Oxohexanoyl-CoA + NADH + H+ (R04748, EC 1.1.1.35). Catalysed by 3-hydroxyacyl-CoA dehydrogenase / enoyl-CoA hydratase / 3-hydroxybutyryl-CoA epimerase: GZ59_30840; 3-hydroxyacyl-CoA dehydrogenase / enoyl-CoA hydratase / 3-hydroxybutyryl-CoA epimerase / enoyl-CoA isomerase: fadB.
Step 24: 3-Oxohexanoyl-CoA <=> Butanoyl-CoA + Acetyl-CoA. Acetyl-CoA + Butanoyl-CoA <=> CoA + 3-Oxohexanoyl-CoA (R01177, EC 2.3.1.16, 2.3.1.9). Catalysed by acetyl-CoA C-acetyltransferase: atoB (GZ59_13080); acetyl-CoA acyltransferase: fadA, GZ59_30850.
Step 25: Butanoyl-CoA <=> Crotonoyl-CoA. Butanoyl-CoA + FAD <=> FADH2 + Crotonoyl-CoA (R01175, EC 1.3.99.-). Catalysed by acyl-CoA dehydrogenase: fadE.
Step 26: Crotonoyl-CoA <=> (S)-3-Hydroxybutanoyl-CoA. (S)-3-Hydroxybutanoyl-CoA <=> Crotonoyl-CoA + H2O (R03026, EC 4.2.1.17). Catalysed by 3-hydroxyacyl-CoA dehydrogenase / enoyl-CoA hydratase / 3-hydroxybutyryl-CoA epimerase: GZ59_30840; 3-hydroxyacyl-CoA dehydrogenase / enoyl-CoA hydratase / 3-hydroxybutyryl-CoA epimerase / enoyl-CoA isomerase: fadB.
Step 27: (S)-3-Hydroxybutanoyl-CoA <=> Acetoacetyl-CoA. (S)-3-Hydroxybutanoyl-CoA + NAD+ <=> Acetoacetyl-CoA + NADH + H+ (R01975, EC 1.1.1.35). Catalysed by 3-hydroxyacyl-CoA dehydrogenase / enoyl-CoA hydratase / 3-hydroxybutyryl-CoA epimerase: GZ59_30840; 3-hydroxyacyl-CoA dehydrogenase / enoyl-CoA hydratase / 3-hydroxybutyryl-CoA epimerase / enoyl-CoA isomerase: fadB.
Step 28: Acetoacetyl-CoA <=> Acetyl-CoA. 2 Acetyl-CoA <=> CoA + Acetoacetyl-CoA (R00238, EC 2.3.1.16, 2.3.1.9). Catalysed by acetyl-CoA C-acetyltransferase: atoB; acetyl-CoA acyltransferase: fadA, GZ59_30850.

## Fatty acid biosynthesis, initiation (module M00082, complete in this genome)
Step 1: Acetyl-CoA => Malonyl-CoA. ATP + Acetyl-CoA + HCO3- <=> ADP + Orthophosphate + Malonyl-CoA (R00742, EC 6.4.1.2). Catalysed by acetyl-CoA carboxylase, biotin carboxylase subunit: accC (GZ59_02920); acetyl-CoA carboxylase carboxyl transferase subunit alpha: accA (GZ59_10870); acetyl-CoA carboxylase carboxyl transferase subunit beta: accD (GZ59_30610); acetyl-CoA carboxylase biotin carboxyl carrier protein: accB (GZ59_02930).
Step 2: Malonyl-CoA => Malonyl-[acyl-carrier protein]. Malonyl-CoA + Acyl-carrier protein <=> CoA + Malonyl-[acyl-carrier protein] (R01626, EC 2.3.1.39). Catalysed by [acyl-carrier-protein] S-malonyltransferase: fabD (GZ59_28050).
Step 3: From the substrate of step 1: Acetyl-CoA => Acetyl-[acyl-carrier protein]. Reaction R01624. No gene is listed for this step.
Step 4: Acetyl-[acyl-carrier protein] + Malonyl-[acyl-carrier protein] => Acetoacetyl-[acp]. Reaction R04355 (fabB, GZ59_45930, cfa3, fabF, GZ59_29320, GZ59_45900), as in step 1 of module M00083.
  Alternative to steps 3-4: Acetyl-CoA + Malonyl-[acyl-carrier protein] => Acetoacetyl-[acp]. Acetyl-CoA + Malonyl-[acyl-carrier protein] <=> Acetoacetyl-[acp] + CoA + CO2 (R10707, EC 2.3.1.180). Catalysed by 3-oxoacyl-[acyl-carrier-protein] synthase III: GZ59_01140, fabH (GZ59_28060).

## Further reactions
  Hexadecanoic acid => Palmitoyl-CoA. ATP + Hexadecanoic acid + CoA <=> AMP + Palmitoyl-CoA + Diphosphate (R01280, EC 6.2.1.3). Catalysed by long-chain-fatty-acid---CoA ligase: GZ59_21860, GZ59_38250.
  Hexadecanoyl-[acp] => 3-Oxostearoyl-[acp]. Hexadecanoyl-[acp] + Malonyl-[acyl-carrier protein] <=> 3-Oxostearoyl-[acp] + Acyl-carrier protein + CO2 (R07762, EC 2.3.1.179, 2.3.1.41). Catalysed by 3-oxoacyl-[acyl-carrier-protein] synthase I: fabB, GZ59_45930; 3-oxoacyl-[acyl-carrier-protein] synthase II: cfa3, fabF, GZ59_29320, GZ59_45900.
  3-Oxostearoyl-[acp] => (3R)-3-Hydroxyoctadecanoyl-[acyl-carrier protein]. 3-Oxostearoyl-[acp] + NADPH + H+ <=> (3R)-3-Hydroxyoctadecanoyl-[acyl-carrier protein] + NADP+ (R07763, EC 1.1.1.100). Catalysed by 3-oxoacyl-[acyl-carrier protein] reductase: GZ59_12370, GZ59_12380, fabG, GZ59_37630, GZ59_45910.
  (3R)-3-Hydroxyoctadecanoyl-[acyl-carrier protein] => (2E)-Octadecenoyl-[acp]. (3R)-3-Hydroxyoctadecanoyl-[acyl-carrier protein] <=> (2E)-Octadecenoyl-[acp] + H2O (R07764, EC 2.3.1.-, 4.2.1.-). Catalysed by 3-hydroxyacyl-[acyl-carrier-protein] dehydratase: GZ59_10820.
  (2E)-Octadecenoyl-[acp] => Octadecanoyl-[acyl-carrier protein]. (2E)-Octadecenoyl-[acp] + NADH + H+ <=> Octadecanoyl-[acyl-carrier protein] + NAD+ (R07765, EC 1.3.1.9). Catalysed by enoyl-[acyl-carrier protein] reductase I: fabI.

## Modules complete in this genome
  beta-Oxidation, acyl-CoA synthesis (M00086)
  Fatty acid biosynthesis, initiation (M00082)
  Fatty acid biosynthesis, elongation (M00083)
  beta-Oxidation (M00087)
